One subsystem of blankName (saracardoso/Metabolic_Models), a genome-scale metabolic model of Homo sapiens: 76 reactions and 13 genes.

1. MAR07373, EC 3.2.1.51
   H2O + keratan sulfate I -> 6-deoxy-L-galactose + keratan sulfate I, degradation product 1  (extracellular)
   Genes: FUCA2 or FUCA1
   MetaNetX MNXR99685

2. MAR07375, EC 3.2.1.51
   H2O + keratan sulfate I -> 6-deoxy-L-galactose + keratan sulfate I, degradation product 1  (lysosome)
   Genes: FUCA2 or FUCA1
   MetaNetX MNXR99685

3. MAR07376, EC 3.5.1.26
   H2O + keratan sulfate I, degradation product 1 -> [protein]-L-asparagine + keratan sulfate I, degradation product 2  (lysosome)
   Genes: AGA
   MetaNetX MNXR100044

4. MAR07377, EC 3.2.1.96
   H2O + keratan sulfate I, degradation product 2 -> keratan sulfate I, degradation product 3 + N-acetylglucosamine  (lysosome)
   Genes: ENGASE
   MetaNetX MNXR97921

5. MAR07378, EC 3.1.6.4, 3.2.1.18, 3.2.1.23, 3.4.16.5
   H2O + keratan sulfate I, degradation product 3 -> keratan sulfate I, degradation product 4 + N-acetylneuraminate  (lysosome)
   Genes: CTSA and GALNS and GLB1 and NEU1
   MetaNetX MNXR104386

6. MAR07379, EC 3.1.6.4, 3.2.1.18, 3.2.1.23, 3.4.16.5
   H2O + keratan sulfate I, degradation product 4 -> H+ + keratan sulfate I, degradation product 5 + sulfate  (lysosome)
   Genes: CTSA and GALNS and GLB1 and NEU1
   MetaNetX MNXR104209

7. MAR07380, EC 3.1.6.4, 3.2.1.18, 3.2.1.23, 3.4.16.5
   2 H2O + keratan sulfate I, degradation product 5 -> 2 galactose + keratan sulfate I, degradation product 6  (lysosome)
   Genes: CTSA and GALNS and GLB1 and NEU1
   MetaNetX MNXR99946

8. MAR07381, EC 3.1.6.14
   H2O + keratan sulfate I, degradation product 6 -> H+ + keratan sulfate I, degradation product 7 + sulfate  (lysosome)
   Genes: GNS
   MetaNetX MNXR104210

9. MAR07383, EC 3.2.1.52
   2 H2O + keratan sulfate I, degradation product 7 -> keratan sulfate I, degradation product 8 + 2 N-acetylglucosamine  (lysosome)
   Genes: HEXB or HEXD or HEXA
   MetaNetX MNXR101809

10. MAR07384, EC 3.1.6.4, 3.2.1.18, 3.2.1.23, 3.4.16.5
   H2O + keratan sulfate I, degradation product 8 -> galactose + keratan sulfate I, degradation product 9  (lysosome)
   Genes: CTSA and GALNS and GLB1 and NEU1
   MetaNetX MNXR99947

11. MAR07385, EC 3.1.6.14
   H2O + keratan sulfate I, degradation product 9 -> H+ + keratan sulfate I, degradation product 10 + sulfate  (lysosome)
   Genes: GNS
   MetaNetX MNXR104211

12. MAR07386, EC 3.2.1.52
   H2O + keratan sulfate I, degradation product 10 -> keratan sulfate I, degradation product 11 + N-acetylglucosamine  (lysosome)
   Genes: HEXB or HEXD or HEXA
   MetaNetX MNXR101810

13. MAR07388, EC 3.1.6.4, 3.2.1.18, 3.2.1.23, 3.4.16.5
   H2O + keratan sulfate I, degradation product 11 -> galactose + keratan sulfate I, degradation product 12  (lysosome)
   Genes: CTSA and GALNS and GLB1 and NEU1
   MetaNetX MNXR99948

14. MAR07389, EC 3.1.6.14
   H2O + keratan sulfate I, degradation product 12 -> H+ + keratan sulfate I, degradation product 13 + sulfate  (lysosome)
   Genes: GNS
   MetaNetX MNXR104212

15. MAR07390, EC 3.2.1.52
   H2O + keratan sulfate I, degradation product 13 -> keratan sulfate I, degradation product 14 + N-acetylglucosamine  (lysosome)
   Genes: HEXB or HEXD or HEXA
   MetaNetX MNXR101811

16. MAR07392, EC 3.1.6.4, 3.2.1.18, 3.2.1.23, 3.4.16.5
   H2O + keratan sulfate I, degradation product 14 -> galactose + keratan sulfate I, degradation product 15  (lysosome)
   Genes: CTSA and GALNS and GLB1 and NEU1
   MetaNetX MNXR99949

17. MAR07393, EC 3.1.6.14
   H2O + keratan sulfate I, degradation product 15 -> H+ + keratan sulfate I, degradation product 16 + sulfate  (lysosome)
   Genes: GNS
   MetaNetX MNXR104213

18. MAR07394, EC 3.2.1.52
   H2O + keratan sulfate I, degradation product 16 -> keratan sulfate I, degradation product 17 + N-acetylglucosamine  (lysosome)
   Genes: HEXB or HEXD or HEXA
   MetaNetX MNXR101812

19. MAR07396, EC 3.1.6.4, 3.2.1.18, 3.2.1.23, 3.4.16.5
   H2O + keratan sulfate I, degradation product 17 -> galactose + keratan sulfate I, degradation product 18  (lysosome)
   Genes: CTSA and GALNS and GLB1 and NEU1
   MetaNetX MNXR99950

20. MAR07397, EC 3.1.6.14
   H2O + keratan sulfate I, degradation product 18 -> H+ + keratan sulfate I, degradation product 19 + sulfate  (lysosome)
   Genes: GNS
   MetaNetX MNXR104214

21. MAR07399, EC 3.2.1.52
   H2O + keratan sulfate I, degradation product 19 -> keratan sulfate I, degradation product 20 + N-acetylglucosamine  (lysosome)
   Genes: HEXB or HEXD or HEXA
   MetaNetX MNXR101813

22. MAR07400, EC 3.1.6.4, 3.2.1.18, 3.2.1.23, 3.4.16.5
   H2O + keratan sulfate I, degradation product 20 -> galactose + keratan sulfate I, degradation product 21  (lysosome)
   Genes: CTSA and GALNS and GLB1 and NEU1
   MetaNetX MNXR99951

23. MAR07401, EC 3.1.6.14
   H2O + keratan sulfate I, degradation product 21 -> H+ + keratan sulfate I, degradation product 22 + sulfate  (lysosome)
   Genes: GNS
   MetaNetX MNXR104215

24. MAR07402, EC 3.2.1.52
   H2O + keratan sulfate I, degradation product 22 -> keratan sulfate I, degradation product 23 + N-acetylglucosamine  (lysosome)
   Genes: HEXB or HEXD or HEXA
   MetaNetX MNXR101814

25. MAR07404, EC 3.1.6.4, 3.2.1.18, 3.2.1.23, 3.4.16.5
   H2O + keratan sulfate I, degradation product 23 -> galactose + keratan sulfate I, degradation product 24  (lysosome)
   Genes: CTSA and GALNS and GLB1 and NEU1
   MetaNetX MNXR99952

26. MAR07405, EC 3.1.6.14
   H2O + keratan sulfate I, degradation product 24 -> H+ + keratan sulfate I, degradation product 25 + sulfate  (lysosome)
   Genes: GNS
   MetaNetX MNXR104216

27. MAR07406, EC 3.2.1.52
   H2O + keratan sulfate I, degradation product 25 -> keratan sulfate I, degradation product 26 + N-acetylglucosamine  (lysosome)
   Genes: HEXB or HEXD or HEXA
   MetaNetX MNXR101815

28. MAR07408, EC 3.1.6.4, 3.2.1.18, 3.2.1.23, 3.4.16.5
   H2O + keratan sulfate I, degradation product 26 -> galactose + keratan sulfate I, degradation product 27  (lysosome)
   Genes: CTSA and GALNS and GLB1 and NEU1
   MetaNetX MNXR99934

29. MAR07409, EC 3.1.6.14
   H2O + keratan sulfate I, degradation product 27 -> H+ + keratan sulfate I, degradation product 28 + sulfate  (lysosome)
   Genes: GNS
   MetaNetX MNXR104217

30. MAR07410, EC 3.2.1.52
   H2O + keratan sulfate I, degradation product 28 -> keratan sulfate I, degradation product 29 + N-acetylglucosamine  (lysosome)
   Genes: HEXB or HEXD or HEXA
   MetaNetX MNXR101816

31. MAR07412, EC 3.1.6.4, 3.2.1.18, 3.2.1.23, 3.4.16.5
   H2O + keratan sulfate I, degradation product 29 -> galactose + keratan sulfate I, degradation product 30  (lysosome)
   Genes: CTSA and GALNS and GLB1 and NEU1
   MetaNetX MNXR99935

32. MAR07413, EC 3.1.6.14
   H2O + keratan sulfate I, degradation product 30 -> H+ + keratan sulfate I, degradation product 31 + sulfate  (lysosome)
   Genes: GNS
   MetaNetX MNXR104218

33. MAR07414, EC 3.2.1.52
   H2O + keratan sulfate I, degradation product 31 -> keratan sulfate I, degradation product 32 + N-acetylglucosamine  (lysosome)
   Genes: HEXB or HEXD or HEXA
   MetaNetX MNXR101817

34. MAR07416, EC 3.1.6.4, 3.2.1.18, 3.2.1.23, 3.4.16.5
   H2O + keratan sulfate I, degradation product 32 -> galactose + keratan sulfate I, degradation product 33  (lysosome)
   Genes: CTSA and GALNS and GLB1 and NEU1
   MetaNetX MNXR99936

35. MAR07417, EC 3.1.6.14
   H2O + keratan sulfate I, degradation product 33 -> H+ + keratan sulfate I, degradation product 34 + sulfate  (lysosome)
   Genes: GNS
   MetaNetX MNXR104220

36. MAR07419, EC 3.2.1.52
   H2O + keratan sulfate I, degradation product 34 -> keratan sulfate I, degradation product 35 + N-acetylglucosamine  (lysosome)
   Genes: HEXB or HEXD or HEXA
   MetaNetX MNXR101818

37. MAR07420, EC 3.1.6.4, 3.2.1.18, 3.2.1.23, 3.4.16.5
   H2O + keratan sulfate I, degradation product 35 -> galactose + keratan sulfate I, degradation product 36  (lysosome)
   Genes: CTSA and GALNS and GLB1 and NEU1
   MetaNetX MNXR99937

38. MAR07421, EC 3.1.6.14
   H2O + keratan sulfate I, degradation product 36 -> H+ + keratan sulfate I, degradation product 37 + sulfate  (lysosome)
   Genes: GNS
   MetaNetX MNXR104221

39. MAR07422, EC 3.2.1.52
   H2O + keratan sulfate I, degradation product 37 -> keratan sulfate I, degradation product 38 + N-acetylglucosamine  (lysosome)
   Genes: HEXB or HEXD or HEXA
   MetaNetX MNXR101820

40. MAR07424, EC 3.1.6.4, 3.2.1.18, 3.2.1.23, 3.4.16.5
   H2O + keratan sulfate I, degradation product 38 -> galactose + keratan sulfate I, degradation product 39  (lysosome)
   Genes: CTSA and GALNS and GLB1 and NEU1
   MetaNetX MNXR99938

41. MAR07425, EC 3.2.1.52
   H2O + keratan sulfate I, degradation product 39 -> keratan sulfate I, degradation product 40 + N-acetylglucosamine  (lysosome)
   Genes: HEXB or HEXD or HEXA
   MetaNetX MNXR101821

42. MAR07426, EC 3.1.6.4, 3.2.1.18, 3.2.1.23, 3.4.16.5
   H2O + keratan sulfate I, degradation product 40 -> galactose + keratan sulfate I, degradation product 41  (lysosome)
   Genes: CTSA and GALNS and GLB1 and NEU1
   MetaNetX MNXR99939

43. MAR07427, EC 3.2.1.52
   H2O + keratan sulfate I, degradation product 41 -> (alpha-D-mannosyl)2-beta-D-mannosyl-N-acetylglucosamine + N-acetylglucosamine  (lysosome)
   Genes: HEXB or HEXD or HEXA
   MetaNetX MNXR101822

44. MAR07423, EC 3.2.1.52
   2 H2O + keratan sulfate I, degradation product 36 -> H+ + keratan sulfate I, degradation product 38 + N-acetylglucosamine + sulfate  (lysosome)
   Genes: HEXB or HEXD or HEXA
   MetaNetX MNXR101845

45. MAR07418, EC 3.2.1.52
   2 H2O + keratan sulfate I, degradation product 33 -> H+ + keratan sulfate I, degradation product 35 + N-acetylglucosamine + sulfate  (lysosome)
   Genes: HEXB or HEXD or HEXA
   MetaNetX MNXR101844

46. MAR07415, EC 3.2.1.52
   2 H2O + keratan sulfate I, degradation product 30 -> H+ + keratan sulfate I, degradation product 32 + N-acetylglucosamine + sulfate  (lysosome)
   Genes: HEXB or HEXD or HEXA
   MetaNetX MNXR101843

47. MAR07411, EC 3.2.1.52
   2 H2O + keratan sulfate I, degradation product 27 -> H+ + keratan sulfate I, degradation product 29 + N-acetylglucosamine + sulfate  (lysosome)
   Genes: HEXB or HEXD or HEXA
   MetaNetX MNXR101842

48. MAR07407, EC 3.2.1.52
   2 H2O + keratan sulfate I, degradation product 24 -> H+ + keratan sulfate I, degradation product 26 + N-acetylglucosamine + sulfate  (lysosome)
   Genes: HEXB or HEXD or HEXA
   MetaNetX MNXR101841

49. MAR07403, EC 3.2.1.52
   2 H2O + keratan sulfate I, degradation product 21 -> H+ + keratan sulfate I, degradation product 23 + N-acetylglucosamine + sulfate  (lysosome)
   Genes: HEXB or HEXD or HEXA
   MetaNetX MNXR101840

50. MAR07398, EC 3.2.1.52
   2 H2O + keratan sulfate I, degradation product 18 -> H+ + keratan sulfate I, degradation product 20 + N-acetylglucosamine + sulfate  (lysosome)
   Genes: HEXB or HEXD or HEXA
   MetaNetX MNXR101839

51. MAR07395, EC 3.2.1.52
   2 H2O + keratan sulfate I, degradation product 15 -> H+ + keratan sulfate I, degradation product 17 + N-acetylglucosamine + sulfate  (lysosome)
   Genes: HEXB or HEXD or HEXA
   MetaNetX MNXR101838

52. MAR07391, EC 3.2.1.52
   2 H2O + keratan sulfate I, degradation product 12 -> H+ + keratan sulfate I, degradation product 14 + N-acetylglucosamine + sulfate  (lysosome)
   Genes: HEXB or HEXD or HEXA
   MetaNetX MNXR101837

53. MAR07387, EC 3.2.1.52
   2 H2O + keratan sulfate I, degradation product 9 -> H+ + keratan sulfate I, degradation product 11 + N-acetylglucosamine + sulfate  (lysosome)
   Genes: HEXB or HEXD or HEXA
   MetaNetX MNXR101836

54. MAR07382, EC 3.2.1.52
   3 H2O + keratan sulfate I, degradation product 6 -> H+ + keratan sulfate I, degradation product 8 + 2 N-acetylglucosamine + sulfate  (lysosome)
   Genes: HEXB or HEXD or HEXA
   MetaNetX MNXR101857

55. MAR07455, EC 3.1.6.4, 3.2.1.18, 3.2.1.23, 3.4.16.5
   H2O + keratan sulfate II (core 2-linked) -> keratan sulfate II (core 2-linked), degradation product 1 + N-acetylneuraminate  (lysosome)
   Genes: CTSA and GALNS and GLB1 and NEU1
   MetaNetX MNXR104387

56. MAR07456, EC 3.1.6.4, 3.2.1.18, 3.2.1.23, 3.4.16.5
   H2O + keratan sulfate II (core 2-linked), degradation product 1 -> H+ + keratan sulfate II (core 2-linked), degradation product 2 + sulfate  (lysosome)
   Genes: CTSA and GALNS and GLB1 and NEU1
   MetaNetX MNXR104222

57. MAR07457, EC 3.1.6.4, 3.2.1.18, 3.2.1.23, 3.4.16.5
   2 H2O + keratan sulfate II (core 2-linked), degradation product 2 -> 2 galactose + keratan sulfate II (core 2-linked), degradation product 3  (lysosome)
   Genes: CTSA and GALNS and GLB1 and NEU1
   MetaNetX MNXR99940

58. MAR07458, EC 3.1.6.14
   H2O + keratan sulfate II (core 2-linked), degradation product 3 -> H+ + keratan sulfate II (core 2-linked), degradation product 4 + sulfate  (lysosome)
   Genes: GNS
   MetaNetX MNXR104223

59. MAR07460, EC 3.2.1.52
   H2O + keratan sulfate II (core 2-linked), degradation product 4 -> keratan sulfate II (core 2-linked), degradation product 5 + N-acetylglucosamine  (lysosome)
   Genes: HEXB or HEXD or HEXA
   MetaNetX MNXR101823

60. MAR07461, EC 3.1.6.4, 3.2.1.18, 3.2.1.23, 3.4.16.5
   H2O + keratan sulfate II (core 2-linked), degradation product 5 -> galactose + keratan sulfate II (core 2-linked), degradation product 6  (lysosome)
   Genes: CTSA and GALNS and GLB1 and NEU1
   MetaNetX MNXR99941

61. MAR07462, EC 3.2.1.52
   2 H2O + keratan sulfate II (core 2-linked), degradation product 6 -> H+ + keratan sulfate II (core 2-linked), degradation product 8 + N-acetylglucosamine + sulfate  (lysosome)
   Genes: HEXB or HEXD or HEXA
   MetaNetX MNXR101848

62. MAR07465, EC 3.1.6.4, 3.2.1.18, 3.2.1.23, 3.4.16.5
   H2O + keratan sulfate II (core 2-linked), degradation product 8 -> galactose + keratan sulfate II (core 2-linked), degradation product 9  (lysosome)
   Genes: CTSA and GALNS and GLB1 and NEU1
   MetaNetX MNXR99942

63. MAR07466, EC 3.2.1.52
   H2O + keratan sulfate II (core 2-linked), degradation product 9 -> F1alpha + N-acetylglucosamine  (lysosome)
   Genes: HEXB or HEXD or HEXA
   MetaNetX MNXR101825

64. MAR07467, EC 3.1.6.4, 3.2.1.18, 3.2.1.23, 3.4.16.5
   F1alpha + H2O -> core 6 + galactose  (lysosome)
   Genes: CTSA and GALNS and GLB1 and NEU1
   MetaNetX MNXR99943

65. MAR07468
   core 6 + H2O -> N-acetylglucosamine + Tn-antigen  (lysosome)
   MetaNetX MNXR101903

66. MAR07469, EC 3.2.1.49
   H+ + Tn-antigen + UDP -> [protein]-L-serine + UDP-N-acetyl-D-galactosamine  (lysosome)
   Genes: NAGA
   MetaNetX MNXR100001

67. N-Acetylgalactosaminidase, Alpha-, EC 3.2.1.49
   H+ + Tn-antigen + UDP -> UDP-N-acetyl-D-galactosamine + Protein-Linked Serine Or Threonine Residue (O-Glycosylation Site)  (lysosome)
   Genes: NAGA
   Evidence: PMID 2174888, 2551294
   MetaNetX MNXR100001

68. MAR07463, EC 3.1.6.14
   H2O + keratan sulfate II (core 2-linked), degradation product 6 -> H+ + keratan sulfate II (core 2-linked), degradation product 7 + sulfate  (lysosome)
   Genes: GNS
   MetaNetX MNXR104224

69. MAR07464, EC 3.2.1.52
   H2O + keratan sulfate II (core 2-linked), degradation product 7 -> keratan sulfate II (core 2-linked), degradation product 8 + N-acetylglucosamine  (lysosome)
   Genes: HEXB or HEXD or HEXA
   MetaNetX MNXR101824

70. MAR07459, EC 3.2.1.52
   2 H2O + keratan sulfate II (core 2-linked), degradation product 3 -> H+ + keratan sulfate II (core 2-linked), degradation product 5 + N-acetylglucosamine + sulfate  (lysosome)
   Genes: HEXB or HEXD or HEXA
   MetaNetX MNXR101847

71. MAR07484, EC 3.1.6.4, 3.2.1.18, 3.2.1.23, 3.4.16.5
   H2O + keratan sulfate II (core 4-linked) -> keratan sulfate II (core 4-linked), degradation product 1 + N-acetylneuraminate  (lysosome)
   Genes: CTSA and GALNS and GLB1 and NEU1
   MetaNetX MNXR104388

72. MAR07485, EC 3.1.6.4, 3.2.1.18, 3.2.1.23, 3.4.16.5
   H2O + keratan sulfate II (core 4-linked), degradation product 1 -> H+ + keratan sulfate II (core 4-linked), degradation product 2 + sulfate  (lysosome)
   Genes: CTSA and GALNS and GLB1 and NEU1
   MetaNetX MNXR104225

73. MAR07486, EC 3.1.6.4, 3.2.1.18, 3.2.1.23, 3.4.16.5
   2 H2O + keratan sulfate II (core 4-linked), degradation product 2 -> 2 galactose + keratan sulfate II (core 4-linked), degradation product 3  (lysosome)
   Genes: CTSA and GALNS and GLB1 and NEU1
   MetaNetX MNXR99945

74. MAR07487, EC 3.1.6.14
   H2O + keratan sulfate II (core 4-linked), degradation product 3 -> H+ + keratan sulfate II (core 4-linked), degradation product 4 + sulfate  (lysosome)
   Genes: GNS
   MetaNetX MNXR104226

75. MAR07489, EC 3.2.1.52
   2 H2O + keratan sulfate II (core 4-linked), degradation product 4 -> keratan sulfate II (core 2-linked), degradation product 5 + 2 N-acetylglucosamine  (lysosome)
   Genes: HEXB or HEXD or HEXA
   MetaNetX MNXR101826

76. MAR07488, EC 3.2.1.52
   3 H2O + keratan sulfate II (core 4-linked), degradation product 3 -> H+ + keratan sulfate II (core 2-linked), degradation product 5 + 2 N-acetylglucosamine + sulfate  (lysosome)
   Genes: HEXB or HEXD or HEXA
   MetaNetX MNXR101849

Genes: FUCA2, FUCA1, AGA, ENGASE, CTSA, GALNS, GLB1, NEU1, GNS, HEXB, HEXD, HEXA, NAGA

Subsystem: Keratan sulfate degradation